MegaModel for ASV10593 from 2 GCFs (ModelSEED/ProjectNotebooks): Cell wall biosynthesis
Organism: an organism or community that the file does not name
11 reactions and 8 genes.
The model file names no subsystems; reactions are grouped by the subsystem or pathway that their identifiers have in BiGG, VMH, KEGG or MetaCyc, so a group may be only a fragment of its pathway.

- CMP + Plasmenylethanolamine + 2 H+ <-> 1-Alkenyl-2-acylglycerol + CDP-ethanolamine(1-) in the cytosol. R07384, encoded by Y15_RS0107130 or WP_016897664.1.
- N-Acetyl-beta-D-mannosaminyl-1,4-N-acetyl-D- glucosaminyldiphosphoundecaprenol + 45 CDPglycerol <-> 45 CMP + 45 H+ + Prenol-45n teichoic acid in the cytosol. CDP-glycerol polyglycerophosphate glycerophosphotransferase, no gene assigned.
- Prenol-45n teichoic acid + 45 D-alanine + 45 ATP -> Prenol-45n teichoic acid-alanine substituted + 45 AMP + 45 H2O + 45 Diphosphate in the cytosol. D-alanine-polyphosphoribitol ligase, no gene assigned.
- Peptidoglycan polymer (n-1 subunits) + Prenol-45n teichoic acid-alanine substituted <-> glycerol teichoic acid (n=45), linked, D-ala substituted + Undecaprenyl phosphate in the cytosol. Teichoic acid D-alanine substituted export, encoded by unknown gene and Y15_RS0102600.
- Peptidoglycan polymer (n-1 subunits) + Prenol-45n teichoic acid-glucose substituted <-> glycerol teichoic acid (n=45), linked, glucose substituted + Undecaprenyl phosphate in the cytosol. Teichoic acid glucose substituted export, encoded by unknown gene and Y15_RS0102600.
- Peptidoglycan polymer (n-1 subunits) + Prenol-45n teichoic acid <-> glycerol teichoic acid (n=45), linked, unsubstituted + Undecaprenyl phosphate in the cytosol. Teichoic acid unsubstituted export, encoded by Y15_RS0102600 and unknown gene.
- Prenol-45n teichoic acid + 45 UDPglucose <-> Prenol-45n teichoic acid-glucose substituted + 45 H+ + 45 UDP in the cytosol. Polyglycerol-phosphate alpha-glucosyltransferase, no gene assigned.
- Glycerol 3-phosphate + fa6coa,Iso-C16:0 CoA Isohexadecanoyl-CoA <-> 1-hexadecanoyl-sn-glycerol 3-phosphate + CoA in the cytosol. Hexadecanoyl(palmitoyl)-glycerol-3-phosphate O-acyltransferase, encoded by Y15_RS0104015 and Y15_RS0102535.
- Peptidoglycan polymer (n-1 subunits) + H+ + Undecaprenyl-diphospho-N-acetylmuramoyl-(N-acetylglucosamine)-L-ala-D-glu-meso-2,6-diaminopimeloyl-D-ala-D-ala -> Peptidoglycan polymer (n subunits) + Undecaprenyl diphosphate + CO2 in the cytosol. Peptidoglycan subunit synthesis, encoded by Y15_RS09740 or Y15_RS0107645 or Y15_RS0103450.
- Glycerol 3-phosphate + Tetradecanoyl-CoA (n-C14:0CoA) <-> 1-tetradecanoyl-sn-glycerol 3-phosphate + CoA in the cytosol. Tetradecanoyl-CoA(myristoyl)-glycerol-3-phosphate O-acyltransferase, encoded by Y15_RS0104015 and Y15_RS0102535.
- 30 UDP-N-acetyl-D-galactosamine(2-) + H2O + 30 UDPglucose <-> minor teichoic acid (acetylgalactosamine glucose phosphate, n=30) + 30 UDP + 30 UMP in the cytosol. Minor teichoic acid synthesis (n=30), no gene assigned.

Genes: Y15_RS0107130, WP_016897664.1, Y15_RS0104015, Y15_RS0102535, Y15_RS09740, Y15_RS0107645, Y15_RS0103450, Y15_RS0102600